Cardiolipin Biosynthesis CL(13:0/15:0/25:0/25:0) (SMP0226020)

Organism: Homo sapiens
Category: Metabolite Pathway / Metabolic

Description:
Cardiolipin (CL) is an important component of the inner mitochondrial membrane where it constitutes about 20% of the total lipid composition. It is essential for the optimal function of numerous enzymes that are involved in mitochondrial energy metabolism (Wikipedia). Cardiolipin biosynthesis occurs mainly in the mitochondria, but there also exists an alternative synthesis route for CDP-diacylglycerol that takes place in the endoplasmic reticulum. This second route may supplement this pathway. All membrane-localized enzymes are coloured dark green in the image. First, dihydroxyacetone phosphate (or glycerone phosphate) from glycolysis is used by the cytosolic enzyme glycerol-3-phosphate dehydrogenase [NAD(+)] to synthesize sn-glycerol 3-phosphate. Second, the mitochondrial outer membrane enzyme glycerol-3-phosphate acyltransferase esterifies an acyl-group to the sn-1 position of sn-glycerol 3-phosphate to form 1-acyl-sn-glycerol 3-phosphate (lysophosphatidic acid or LPA). Third, the enzyme 1-acyl-sn-glycerol-3-phosphate acyltransferase converts LPA into phosphatidic acid (PA or 1,2-diacyl-sn-glycerol 3-phosphate) by esterifying an acyl-group to the sn-2 position of the glycerol backbone. PA is then transferred to the inner mitochondrial membrane to continue cardiolipin synthesis. Fourth, magnesium-dependent phosphatidate cytidylyltransferase catalyzes the conversion of PA into CDP-diacylglycerol. Fifth, CDP-diacylglycerol--glycerol-3-phosphate 3-phosphatidyltransferase synthesizes phosphatidylglycerophosphate (PGP). Sixth, phosphatidylglycerophosphatase and protein-tyrosine phosphatase dephosphorylates PGP to form phosphatidylglycerol (PG). Last, cardiolipin synthase catalyzes the synthesis of cardiolipin by transferring a phosphatidyl group from a second CDP-diacylglycerol to PG. It requires a divalent metal cation cofactor.

Reactions among these elements:
1. Dihydroxyacetone phosphate + NADH => Glycerol 3-phosphate + NAD; catalyst: Glycerol-3-phosphate dehydrogenase [NAD(+)], cytoplasmic (GPD1)

Proteins:
Glycerol-3-phosphate dehydrogenase [NAD(+)], cytoplasmic (GPD1, P21695); 1-Acyl-sn-glycerol-3-phosphate acyltransferase epsilon (AGPAT5, Q9NUQ2); Phosphatidate cytidylyltransferase 2 (CDS2, O95674); CDP-diacylglycerol--glycerol-3-phosphate 3-phosphatidyltransferase, mitochondrial (PGS1, Q32NB8); Phosphatidylglycerophosphatase and protein-tyrosine phosphatase 1 (PTPMT1, Q8WUK0); Cardiolipin synthase (CRLS1, Q9UJA2); Glycerol-3-phosphate acyltransferase

Genes in the diagram:
GPAM

Metabolites:
CDP-DG(25:0/25:0); Coenzyme A; Cytidine monophosphate; Cytidine triphosphate; Dihydroxyacetone phosphate; Glycerol 3-phosphate; Hydrogen Ion; NAD; NADH; Pentadecanoyl-CoA; PG(16:0/16:0); Phosphate; Pyrophosphate; Tridecanoyl-CoA; Water

References:
PMID 16678169, PMID 21173190, PMID 22409430, PMID 18238778, PMID 16460752, PMID 24549054, PMID 7772607, PMID 14702039, PMID 17974005